Cardiolipin Biosynthesis CL(16:0/20:4(5Z,8Z,11Z,14Z)/22:5(7Z,10Z,13Z,16Z,19Z)/16:0) (SMP0068788, PW069801)

Organism: Mus musculus
Category: Metabolic

Reactions:
1. NADH + Dihydroxyacetone phosphate + Hydrogen Ion => NAD + Glycerol 3-phosphate; catalysed by Glycerol-3-phosphate dehydrogenase [NAD(+)], cytoplasmic (Gpd1)
2. Palmityl-CoA + Glycerol 3-phosphate => Coenzyme A + LPA(16:0/0:0); catalysed by Glycerol-3-phosphate acyltransferase 1, mitochondrial (Gpam)
3. Arachidonyl-CoA + LPA(16:0/0:0) => Coenzyme A + PA(16:0/20:4(5Z,8Z,11Z,14Z)); catalysed by 1-acyl-sn-glycerol-3-phosphate acyltransferase epsilon (Agpat5)
4. Transport: PA(16:0/20:4(5Z,8Z,11Z,14Z)) [Mitochondrial Outer Membrane] => PA(16:0/20:4(5Z,8Z,11Z,14Z)) [Mitochondrial Inner Membrane]
5. Cytidine triphosphate + PA(16:0/20:4(5Z,8Z,11Z,14Z)) => CDP-DG(16:0/20:4(5Z,8Z,11Z,14Z)) + Pyrophosphate; catalysed by Phosphatidate cytidylyltransferase 2 (Cds2); EC 2.7.7.41
6. CDP-DG(16:0/20:4(5Z,8Z,11Z,14Z)) + Glycerol 3-phosphate => Cytidine monophosphate + PGP(16:0/20:4(5Z,8Z,11Z,14Z)); catalysed by CDP-diacylglycerol--glycerol-3-phosphate 3-phosphatidyltransferase, mitochondrial (Pgs1); EC 2.7.8.5
7. Water + PGP(16:0/20:4(5Z,8Z,11Z,14Z)) => PG(16:0/20:4(5Z,8Z,11Z,14Z)) + Phosphate; catalysed by Phosphatidylglycerophosphatase and protein-tyrosine phosphatase 1 (Ptpmt1)
8. PG(16:0/20:4(5Z,8Z,11Z,14Z)) + CDP-DG(22:5(7Z,10Z,13Z,16Z,19Z)/16:0) => Cytidine monophosphate + CL(16:0/20:4(5Z,8Z,11Z,14Z)/22:5(7Z,10Z,13Z,16Z,19Z)/16:0); catalysed by Cardiolipin synthase (CMP-forming) (Crls1)

Linked pathways:
Glycolysis via Dihydroxyacetone phosphate

Proteins:
Glycerol-3-phosphate acyltransferase 1, mitochondrial (Gpam, Q61586); Phosphatidylglycerophosphatase and protein-tyrosine phosphatase 1 (Ptpmt1, Q66GT5); CDP-diacylglycerol--glycerol-3-phosphate 3-phosphatidyltransferase, mitochondrial (Pgs1, Q8BHF7); Phosphatidate cytidylyltransferase 2 (Cds2, Q99L43); 1-acyl-sn-glycerol-3-phosphate acyltransferase epsilon (Agpat5, Q9D1E8); Cardiolipin synthase (CMP-forming) (Crls1, Q80ZM8); Glycerol-3-phosphate dehydrogenase [NAD(+)], cytoplasmic (Gpd1, P13707)

Metabolites:
Arachidonyl-CoA; CDP-DG(16:0/20:4(5Z,8Z,11Z,14Z)); CDP-DG(22:5(7Z,10Z,13Z,16Z,19Z)/16:0); CL(16:0/20:4(5Z,8Z,11Z,14Z)/22:5(7Z,10Z,13Z,16Z,19Z)/16:0); Coenzyme A; Cytidine monophosphate; Cytidine triphosphate; Dihydroxyacetone phosphate; Glycerol 3-phosphate; Hydrogen Ion; LPA(16:0/0:0); NAD; NADH; PA(16:0/20:4(5Z,8Z,11Z,14Z)); PG(16:0/20:4(5Z,8Z,11Z,14Z)); PGP(16:0/20:4(5Z,8Z,11Z,14Z)); Palmityl-CoA; Phosphate; Pyrophosphate; Water

Description:
Cardiolipin (CL) is an important component of the inner mitochondrial membrane where it constitutes about 20% of the total lipid composition. It is essential for the optimal function of numerous enzymes that are involved in mitochondrial energy metabolism (Wikipedia). Cardiolipin biosynthesis occurs mainly in the mitochondria, but there also exists an alternative synthesis route for CDP-diacylglycerol that takes place in the endoplasmic reticulum. This second route may supplement this pathway. All membrane-localized enzymes are coloured dark green in the image. First, dihydroxyacetone phosphate (or glycerone phosphate) from glycolysis is used by the cytosolic enzyme glycerol-3-phosphate dehydrogenase [NAD(+)] to synthesize sn-glycerol 3-phosphate. Second, the mitochondrial outer membrane enzyme glycerol-3-phosphate acyltransferase esterifies an acyl-group to the sn-1 position of sn-glycerol 3-phosphate to form 1-acyl-sn-glycerol 3-phosphate (lysophosphatidic acid or LPA). Third, the enzyme 1-acyl-sn-glycerol-3-phosphate acyltransferase converts LPA into phosphatidic acid (PA or 1,2-diacyl-sn-glycerol 3-phosphate) by esterifying an acyl-group to the sn-2 position of the glycerol backbone. PA is then transferred to the inner mitochondrial membrane to continue cardiolipin synthesis. Fourth, magnesium-dependent phosphatidate cytidylyltransferase catalyzes the conversion of PA into CDP-diacylglycerol. Fifth, CDP-diacylglycerol--glycerol-3-phosphate 3-phosphatidyltransferase synthesizes phosphatidylglycerophosphate (PGP). Sixth, phosphatidylglycerophosphatase and protein-tyrosine phosphatase dephosphorylates PGP to form phosphatidylglycerol (PG). Last, cardiolipin synthase catalyzes the synthesis of cardiolipin by transferring a phosphatidyl group from a second CDP-diacylglycerol to PG. It requires a divalent metal cation cofactor.